Histidine metabolism in an organism or community that the file does not name
Subsystem of bin14.mdl (vicru93/Community-scale-metabolic-modelling-in-AD), a genome-scale metabolic model of an organism or community that the file does not name. It holds 14 reactions and 25 genes.
The model file names no subsystems; reactions are grouped by the subsystem or pathway that their identifiers have in BiGG, VMH, KEGG or MetaCyc, so a group may be only a fragment of its pathway.

1. 5-Amino-2-oxopentanoate:2-oxoglutarate aminotransferase, EC 2.6.1.9
   2-Oxoglutarate + L-histidinol-phosphate <=> L-Glutamate + imidazole acetol-phosphate  (cytosol)
   Genes: bin14.fa_assembly.RAST.CDS.330 and bin14.fa_assembly.RAST.CDS.330_mRNA

2. 5-Formiminotetrahydrofolate:L-glutamate N-formiminotransferase, EC 2.1.2.5
   L-Glutamate + 5-Formiminotetrahydrofolate <=> Tetrahydrofolate + N-Formimino-L-glutamate  (cytosol)
   Genes: bin14.fa_assembly.RAST.CDS.1794 or bin14.fa_assembly.RAST.CDS.1794

3. 1-(5-phospho-D-ribosyl)-ATP:diphosphate phospho-alpha-D-ribosyl-transferase, EC 2.4.2.17
   ATP + PRPP => PPi + H+ + Phosphoribosyl-ATP  (cytosol)
   Genes: bin14.fa_assembly.RAST.CDS.328

4. Phosphoribosyl-ATP pyrophosphohydrolase, EC 3.6.1.31
   H2O + Phosphoribosyl-ATP => PPi + 2 H+ + Phosphoribosyl-AMP  (cytosol)
   Genes: bin14.fa_assembly.RAST.CDS.986

5. 1-(5-phospho-D-ribosyl)-AMP 1,6-hydrolase, EC 3.5.4.19
   H2O + Phosphoribosyl-AMP <=> phosphoribosylformiminoaicar-phosphate  (cytosol)
   Genes: bin14.fa_assembly.RAST.CDS.986

6. N-(5'-Phospho-D-ribosylformimino)-5-amino-1- (5''-phospho-D-ribosyl)-4-imidazolecarboxamide ketol-isomerase, EC 5.3.1.16
   H+ + phosphoribosylformiminoaicar-phosphate <=> phosphoribulosylformimino-AICAR-phosphate  (cytosol)
   Genes: bin14.fa_assembly.RAST.CDS.988 and bin14.fa_assembly.RAST.CDS.988_mRNA

7. Imidazole-glycerol-3-phosphate synthase, EC 4.1.3.-, 2.4.2.-, 4.3.2.10
   L-Glutamine + phosphoribulosylformimino-AICAR-phosphate => L-Glutamate + 2 H+ + D-erythro-imidazol-glycerol-phosphate + AICAR  (cytosol)
   Genes: bin14.fa_assembly.RAST.CDS.987 and bin14.fa_assembly.RAST.CDS.987_mRNA and bin14.fa_assembly.RAST.CDS.989_mRNA and bin14.fa_assembly.RAST.CDS.989

8. D-erythro-1-(Imidazol-4-yl)glycerol 3-phosphate hydro-lyase, EC 4.2.1.19
   D-erythro-imidazol-glycerol-phosphate => H2O + imidazole acetol-phosphate  (cytosol)
   Genes: bin14.fa_assembly.RAST.CDS.331 and bin14.fa_assembly.RAST.CDS.990

9. L-Histidinol-phosphate phosphohydrolase, EC 3.1.3.15
   H2O + L-histidinol-phosphate => Phosphate + L-Histidinol  (cytosol)
   Genes: bin14.fa_assembly.RAST.CDS.331 and bin14.fa_assembly.RAST.CDS.990

10. L-Histidinol:NAD+ oxidoreductase, EC 1.1.1.23
   NAD + L-Histidinol <=> NADH + H+ + L-Histidinal  (cytosol)
   Genes: bin14.fa_assembly.RAST.CDS.329 and bin14.fa_assembly.RAST.CDS.329_mRNA

11. L-Histidinal:NAD+ oxidoreductase, EC 1.1.1.23
   H2O + NAD + L-Histidinal => NADH + 2 H+ + L-Histidine  (cytosol)
   Genes: bin14.fa_assembly.RAST.CDS.329 and bin14.fa_assembly.RAST.CDS.329_mRNA

12. L-histidine ammonia-lyase (urocanate-forming), EC 4.3.1.3
   L-Histidine => NH3 + Urocanate  (cytosol)
   Genes: bin14.fa_assembly.RAST.CDS.1612_mRNA and bin14.fa_assembly.RAST.CDS.1612

13. 4,5-Dihydro-4-oxo-5-imidazolepropanoate hydro-lyase, EC 4.2.1.49
   H+ + 4-Imidazolone-5-propanoate <=> H2O + Urocanate  (cytosol)
   Genes: bin14.fa_assembly.RAST.CDS.180_mRNA and bin14.fa_assembly.RAST.CDS.1795 and bin14.fa_assembly.RAST.CDS.181 and bin14.fa_assembly.RAST.CDS.1795_mRNA and bin14.fa_assembly.RAST.CDS.181_mRNA and bin14.fa_assembly.RAST.CDS.180

14. 4-imidazolone-5-propanoate amidohydrolase, EC 3.5.2.7
   H2O + H+ + 4-Imidazolone-5-propanoate => N-Formimino-L-glutamate  (cytosol)
   Genes: bin14.fa_assembly.RAST.CDS.1792_mRNA and bin14.fa_assembly.RAST.CDS.1792

Genes: bin14.fa_assembly.RAST.CDS.330, bin14.fa_assembly.RAST.CDS.330_mRNA, bin14.fa_assembly.RAST.CDS.1612_mRNA, bin14.fa_assembly.RAST.CDS.1612, bin14.fa_assembly.RAST.CDS.328, bin14.fa_assembly.RAST.CDS.331, bin14.fa_assembly.RAST.CDS.990, bin14.fa_assembly.RAST.CDS.329, bin14.fa_assembly.RAST.CDS.329_mRNA, bin14.fa_assembly.RAST.CDS.986, bin14.fa_assembly.RAST.CDS.988, bin14.fa_assembly.RAST.CDS.988_mRNA, bin14.fa_assembly.RAST.CDS.1792_mRNA, bin14.fa_assembly.RAST.CDS.1792, bin14.fa_assembly.RAST.CDS.987, bin14.fa_assembly.RAST.CDS.987_mRNA, bin14.fa_assembly.RAST.CDS.989_mRNA, bin14.fa_assembly.RAST.CDS.989, bin14.fa_assembly.RAST.CDS.180_mRNA, bin14.fa_assembly.RAST.CDS.1795, bin14.fa_assembly.RAST.CDS.181, bin14.fa_assembly.RAST.CDS.1795_mRNA, bin14.fa_assembly.RAST.CDS.181_mRNA, bin14.fa_assembly.RAST.CDS.180, bin14.fa_assembly.RAST.CDS.1794